One subsystem of AGORA2 Salmonella enterica subsp enterica serovar Agona str 18 H 07, a genome-scale metabolic model of Salmonella enterica subsp enterica serovar Agona str 18 H 07, version 2.01: 24 reactions and 27 genes.

reaction | equation | compartment | EC | gene rule | PMID
Amylomaltase (maltotriose) | Maltose + maltotriose → D-glucose + Maltotetraose | cytosol | 2.4.1.25 | SA18_RS11690 | -
beta-glucosidase (methyl-alpha-D-glucoside) | H2O + alpha-Methyl-D-glucoside ⇌ D-glucose + methanol | cytosol | 3.2.1.21 | SA18_RS12970 or WP_000871527.1 | -
beta-glucosidase | H2O + beta-Methylglucoside ⇌ D-glucose + methanol | cytosol | 3.2.1.21 | WP_000871527.1 or SA18_RS12970 | -
Sucrose:sucrose 1F-beta-D-fructosyltransferase | 2 Sucrose ⇌ 1F-beta-D-Fructosylsucrose + D-glucose | cytosol | - | SA18_RS20795 or WP_000191407.1 | -
Amylomaltase (maltotetraose) | Maltose + Maltotetraose → D-glucose + maltopentaose | cytosol | 2.4.1.25 | SA18_RS11690 | -
Amylomaltase (maltopentaose) | Maltose + maltopentaose → D-glucose + Maltohexaose | cytosol | 2.4.1.25 | SA18_RS11690 | -
Amylomaltase (maltohexaose) | Maltose + Maltohexaose → D-glucose + maltoheptaose | cytosol | 2.4.1.25 | SA18_RS11690 | -
Maltodextrin phosphorylase (maltoheptaose) | maltoheptaose + phosphate ⇌ D-Glucose 1-phosphate + Maltohexaose | cytosol | 2.4.1.1 | SA18_RS11695 or WP_000082241.1 | -
3 phospho D glyceroyl phosphate alpha D glucose 1 phosphate 6 phosphotransferase | 3-Phospho-D-glyceroyl phosphate + D-Glucose 1-phosphate ⇌ 3-Phospho-D-glycerate + Alpha-D-Glucose 1,6-bisphosphate | cytosol | - | SA18_RS22930 | -
Glucose-1-phosphate cytidylyltransferase (EC 2.7.7.33) | CTP + D-Glucose 1-phosphate + H+ ⇌ CDPglucose + Diphosphate | cytosol | 2.7.7.33 | SA18_RS17840 or WP_000648785.1 | -
Maltodextrin phosphorylase (maltopentaose) | maltopentaose + phosphate ⇌ D-Glucose 1-phosphate + Maltotetraose | cytosol | 2.4.1.1 | SA18_RS11695 or WP_000082241.1 | -
Maltodextrin phosphorylase (maltohexaose) | Maltohexaose + phosphate ⇌ D-Glucose 1-phosphate + maltopentaose | cytosol | 2.4.1.1 | SA18_RS11695 or WP_000082241.1 | -
1,4-beta-D-Glucan glucohydrolase | cellobiose + H2O → 2 D-glucose | cytosol | 3.2.1.21 | WP_000871527.1 or SA18_RS12970 | -
beta-glucoside kinase, cellobiose kinase | ATP + cellobiose → 6-Phospho-beta-D-glucosyl-(1,4)-D-glucose + ADP + H+ | cytosol | - | WP_001257320.1 or SA18_RS21710 | -
glycogen synthase (ADPGlc) | ADP alpha-D-glucoside(2-) → ADP + Glycogen + H+ | cytosol | 2.4.1.21 | SA18_RS11790 | -
glycogen phosphorylase | Glycogen + phosphate → D-Glucose 1-phosphate | cytosol | - | (WP_000082241.1 or SA18_RS11695) or (SA18_RS11785 or WP_000993424.1) | -
Alpha-Glucosidase | H2O + Maltose → 2 D-glucose | cytosol | 3.2.1.20 | WP_000107277.1 or SA18_RS20245 | -
maltose-6-phosphate hydrolase | H2O + Maltose 6-phosphate → D-Glucose 6-phosphate + D-glucose | cytosol | 3.2.1.122 | - | -
alpha,alpha-trehalose-phosphate synthase (UDP-forming) | D-Glucose 6-phosphate + UDPglucose → H+ + alpha,alpha-Trehalose 6-phosphate + UDP | cytosol | 2.4.1.15 | SA18_RS14875 | -
trehalose-6-phosphate hydrolase | H2O + alpha,alpha-Trehalose 6-phosphate → D-Glucose 6-phosphate + D-glucose | cytosol | 3.2.1.93 | SA18_RS26305 | -
trehalose-phosphatase | H2O + alpha,alpha-Trehalose 6-phosphate → phosphate + Trehalose | cytosol | 3.1.3.12 | SA18_RS14870 | -
Alpha, Alpha-Trehalase | H2O + Trehalose → 2 D-glucose | cytosol | 3.2.1.28 | (WP_000612835.1 or WP_000934254.1 or SA18_RS15470) or SA18_RS12110 | -
maltose O-acetyltransferase | Acetyl-CoA + Maltose ⇌ Acetyl-maltose + CoA | cytosol | 2.3.1.79 | WP_001278793.1 or SA18_RS19915 | -
UDPglucose Pyrophosphohydrolase | H2O + UDPglucose → D-Glucose 1-phosphate + 2 H+ + UMP | cytosol | 3.6.1.45, 3.6.1.8, 3.6.1.9 | SA18_RS19805 | -

Genes: SA18_RS11690, WP_000871527.1, SA18_RS12970, WP_001257320.1, SA18_RS21710, SA18_RS22930, SA18_RS17840, WP_000648785.1, WP_000082241.1, SA18_RS11695, SA18_RS11785, WP_000993424.1, SA18_RS11790, WP_000107277.1, SA18_RS20245, WP_001278793.1, SA18_RS19915, SA18_RS20795, WP_000191407.1, SA18_RS26305, SA18_RS14870, SA18_RS14875, WP_000612835.1, WP_000934254.1, SA18_RS15470, SA18_RS12110, SA18_RS19805

Subsystem: Starch and sucrose metabolism